Exchange/demand reaction in Streptococcus mitis SK1073
Subsystem of AGORA2 Streptococcus mitis SK1073, a genome-scale metabolic model of Streptococcus mitis SK1073, version 2.01. It holds 135 reactions and 121 genes.

- ATP + H2O => ADP + H+ + phosphate in the cytosol. Demand for ATP, Cytosolic, no gene assigned. MetaNetX MNXR892.
- => DNA replication in the cytosol. DNA replication, encoded by (KK076_RS02115 or HMPREF9958_RS06750 or WP_000609606.1) and HMPREF9958_RS06020 and HMPREF9958_RS09930 and HMPREF9958_RS12180 and HMPREF9958_RS09420 and HMPREF9958_RS09975 and HMPREF9958_RS03200 and HMPREF9958_RS06015 and HMPREF9958_RS09145 and HMPREF9958_RS12055 and HMPREF9958_RS07200 and HMPREF9958_RS12660 and unknown gene and (HMPREF9958_RS05920 or WP_025171434.1 or WP_000134057.1) and (HMPREF9958_RS11395 or WP_000227871.1 or WP_000401898.1) and HMPREF9958_RS05730 and HMPREF9958_RS09140 and (WP_001154037.1 or HMPREF9958_RS09440) and HMPREF9958_RS12260 and unknown gene and HMPREF9958_RS09900 and (HMPREF9958_RS12320 or WP_000179653.1) and HMPREF9958_RS11970.
- => Protein biosynthesis in the cytosol. Protein biosynthesis, encoded by HMPREF9958_RS08230 and HMPREF9958_RS03385 and HMPREF9958_RS05705 and HMPREF9958_RS09840 and HMPREF9958_RS08210 and HMPREF9958_RS08960 and HMPREF9958_RS08250 and HMPREF9958_RS08145 and HMPREF9958_RS07320 and HMPREF9958_RS05765 and HMPREF9958_RS08205 and HMPREF9958_RS08255 and HMPREF9958_RS08215 and HMPREF9958_RS06745 and HMPREF9958_RS07695 and HMPREF9958_RS08175 and HMPREF9958_RS06955 and HMPREF9958_RS07430 and HMPREF9958_RS08240 and HMPREF9958_RS04560 and HMPREF9958_RS08185 and HMPREF9958_RS11580 and HMPREF9958_RS06405 and HMPREF9958_RS08260 and HMPREF9958_RS04455 and unknown gene and HMPREF9958_RS04385 and HMPREF9958_RS07710 and HMPREF9958_RS08135 and HMPREF9958_RS11740 and HMPREF9958_RS10250 and HMPREF9958_RS10710 and HMPREF9958_RS04520 and HMPREF9958_RS07690 and HMPREF9958_RS08220 and (HMPREF9958_RS04600 or HMPREF9958_RS04180 or HMPREF9958_RS11315) and HMPREF9958_RS12600 and HMPREF9958_RS08225 and HMPREF9958_RS12560 and HMPREF9958_RS06755 and HMPREF9958_RS08155 and (WP_001209062.1 or HMPREF9958_RS09190) and HMPREF9958_RS12485 and HMPREF9958_RS08040 and HMPREF9958_RS11255 and HMPREF9958_RS12455 and HMPREF9958_RS07325 and HMPREF9958_RS08265 and HMPREF9958_RS05710 and HMPREF9958_RS11250 and HMPREF9958_RS04615 and HMPREF9958_RS06265 and HMPREF9958_RS09005 and HMPREF9958_RS07845 and HMPREF9958_RS08275 and HMPREF9958_RS07085 and HMPREF9958_RS08235 and HMPREF9958_RS03560 and (HMPREF9958_RS07195 or WP_000163709.1) and HMPREF9958_RS06765 and HMPREF9958_RS08200 and HMPREF9958_RS07315 and HMPREF9958_RS08190 and HMPREF9958_RS12610 and HMPREF9958_RS08245 and HMPREF9958_RS08195 and HMPREF9958_RS08180 and HMPREF9958_RS08270 and HMPREF9958_RS04345 and HMPREF9958_RS08150 and HMPREF9958_RS07720 and HMPREF9958_RS10715 and HMPREF9958_RS05835 and unknown gene and HMPREF9958_RS04595 and HMPREF9958_RS09075 and HMPREF9958_RS03550.
- => RNA transcription in the cytosol. RNA transcription, encoded by HMPREF9958_RS08140 and (WP_000739243.1 or HMPREF9958_RS04065) and HMPREF9958_RS07925 and HMPREF9958_RS07930 and HMPREF9958_RS11400 and HMPREF9958_RS10325 and unknown genes and HMPREF9958_RS12105 and HMPREF9958_RS05790 and (WP_000661483.1 or HMPREF9958_RS12265) and HMPREF9958_RS12110 and HMPREF9958_RS06830.
Boundary reactions, cytosol, leaves the system: 4-Hydroxy-benzyl alcohol; 5-deoxyribose; Hydroquinone; Sodium; L-homocysteine; teichuronic acid (GlcA + GalNac, 45 repeating unit).
Boundary reactions, cytosol, both ways: 4,5-dihydroxy-2,3-pentanedione; Produced biomass; Peptidoglycan polymer (n-1 subunits).
Boundary reactions, extracellular space, both ways: 1,2-Diacyl-sn-glycerol (dioctadecanoyl, n-C18:0); meso-2,6-Diaminoheptanedioate; 4-Amino-5-hydroxymethyl-2-methylpyrimidine; 7-Aminoclonazepam; chenodeoxycholate; Acetate; Acetaldehyde; N-acetyl-D-glucosamine; Adenosylcobalamin; L-alanyl-L-aspartate; L-alanyl-L-glutamine; L-alanyl-L-glutamate; L-alanylglycine; L-alanyl-L-histidine; L-alanyl-L-leucine; L-alanyl-L-threonine; 7-Amino Nitrozepam; L-arabinose; Arbutin; L-arginine; Biotin; calcium(2+); Cob(I)alamin; Cob(II)alamin; Cadmium; cellobiose; L-cysteinylglycine; Chloramphenicol; Cholate; Chloride; Carbon dioxide; Co2+; Cu2+; L-cysteine; Clonazepam; deoxycholic acid; Gemcitabine; 2,2-Difluorodeoxyuridine; glycochenodeoxycholate; Diacetyl; Ethanol; Fe3+; Folate; Formate; D-Fructose; D-Galactose; galactitol; D-Glucosamine; glycolaldehyde; glycocholate; D-glucose; L-glutamine; Glycine; Glycyl-L-asparagine; Glycyl-L-aspartate; glycine betaine; Glycerol; Gly-Cys; Glycyl-L-glutamine; Glycyl-L-glutamate; Glycylleucine; Glycyl-L-methionine; Glycylphenylalanine; Glycylproline; Glycyl-L-tyrosine; proton; Water; Hg2+; L-histidine; L-isoleucine; potassium; Kestose (2 fru, 1 glc inulin-type fructo-oligosaccharide); Kestopentaose (4 fru, 1 glc inulin-type fructo-oligosaccharide); Kestotetraose (3 fru, 1 glc inulin-type fructo-oligosaccharide); L-lactate; Lactulose; Lactose; L-leucine; L-lysine; Maltose; Maltohexaose; maltotriose; D-Mannose; D-Methionine; L-methionine; L-methionyl-L-alanine; L-methionine-R-sulfoxide; L-Methionine Sulfoxide; magnesium; Mn2+; D-Mannitol; Menaquinone 7; Sodium; Nicotinate; Nitrosochloramphenicol; Ammonium; Nitrazepam, Benzalin, Neozepam; O2; Lead; Protoheme; hydrogenphosphate; (R)-Pantothenate; L-proline; Putrescine; Riboflavin; Salicin; D-glucitol; Siroheme; sulfate; Spermidine; Succinate; Sucrose; Taurine; taurocholate; taurochenodeoxycholate; Taurodeoxycholic acid; Thiamin; Trehalose; uracil; L-valine; Xanthine; Zinc.

Genes: KK076_RS02115, HMPREF9958_RS06750, WP_000609606.1, HMPREF9958_RS06020, HMPREF9958_RS09930, HMPREF9958_RS12180, HMPREF9958_RS09420, HMPREF9958_RS09975, HMPREF9958_RS03200, HMPREF9958_RS06015, HMPREF9958_RS09145, HMPREF9958_RS12055, HMPREF9958_RS07200, HMPREF9958_RS12660, HMPREF9958_RS05920, WP_025171434.1, WP_000134057.1, HMPREF9958_RS11395, WP_000227871.1, WP_000401898.1, HMPREF9958_RS05730, HMPREF9958_RS09140, WP_001154037.1, HMPREF9958_RS09440, HMPREF9958_RS12260, HMPREF9958_RS09900, HMPREF9958_RS12320, WP_000179653.1, HMPREF9958_RS11970, HMPREF9958_RS08230, HMPREF9958_RS03385, HMPREF9958_RS05705, HMPREF9958_RS09840, HMPREF9958_RS08210, HMPREF9958_RS08960, HMPREF9958_RS08250, HMPREF9958_RS08145, HMPREF9958_RS07320, HMPREF9958_RS05765, HMPREF9958_RS08205, HMPREF9958_RS08255, HMPREF9958_RS08215, HMPREF9958_RS06745, HMPREF9958_RS07695, HMPREF9958_RS08175, HMPREF9958_RS06955, HMPREF9958_RS07430, HMPREF9958_RS08240, HMPREF9958_RS04560, HMPREF9958_RS08185, HMPREF9958_RS11580, HMPREF9958_RS06405, HMPREF9958_RS08260, HMPREF9958_RS04455, HMPREF9958_RS04385, HMPREF9958_RS07710, HMPREF9958_RS08135, HMPREF9958_RS11740, HMPREF9958_RS10250, HMPREF9958_RS10710, HMPREF9958_RS04520, HMPREF9958_RS07690, HMPREF9958_RS08220, HMPREF9958_RS04600, HMPREF9958_RS04180, HMPREF9958_RS11315, HMPREF9958_RS12600, HMPREF9958_RS08225, HMPREF9958_RS12560, HMPREF9958_RS06755, HMPREF9958_RS08155, WP_001209062.1, HMPREF9958_RS09190, HMPREF9958_RS12485, HMPREF9958_RS08040, HMPREF9958_RS11255, HMPREF9958_RS12455, HMPREF9958_RS07325, HMPREF9958_RS08265, HMPREF9958_RS05710, HMPREF9958_RS11250, HMPREF9958_RS04615, HMPREF9958_RS06265, HMPREF9958_RS09005, HMPREF9958_RS07845, HMPREF9958_RS08275, HMPREF9958_RS07085, HMPREF9958_RS08235, HMPREF9958_RS03560, HMPREF9958_RS07195, WP_000163709.1, HMPREF9958_RS06765, HMPREF9958_RS08200, HMPREF9958_RS07315, HMPREF9958_RS08190, HMPREF9958_RS12610, HMPREF9958_RS08245, HMPREF9958_RS08195, HMPREF9958_RS08180, HMPREF9958_RS08270, HMPREF9958_RS04345, HMPREF9958_RS08150, HMPREF9958_RS07720, HMPREF9958_RS10715, HMPREF9958_RS05835, HMPREF9958_RS04595, HMPREF9958_RS09075, HMPREF9958_RS03550, HMPREF9958_RS08140, WP_000739243.1, HMPREF9958_RS04065, HMPREF9958_RS07925, HMPREF9958_RS07930, HMPREF9958_RS11400, HMPREF9958_RS10325, HMPREF9958_RS12105, HMPREF9958_RS05790, WP_000661483.1, HMPREF9958_RS12265, HMPREF9958_RS12110, HMPREF9958_RS06830